Purine synthesis in Staphylococcus epidermidis VCU129
Subsystem of AGORA2 Staphylococcus epidermidis VCU129, a genome-scale metabolic model of Staphylococcus epidermidis VCU129, version 2.01. It holds 11 reactions and 13 genes.

1. adenylsuccinate lyase, EC 4.3.2.2
   N6-(1,2-Dicarboxyethyl)-AMP ⇌ AMP + Fumarate  (cytosol)
   Genes: (WP_002458558.1 or SEVCU129_RS03545) or (SEVCU129_RS03545 or WP_002458558.1)
   Rhea 16856; KEGG R01083; MetaNetX MNXR95493

2. adenylosuccinate lyase, EC 4.3.2.2
   (S)-2-[5-Amino-1-(5-phospho-D-ribosyl)imidazole-4-carboxamido]succinate ⇌ 5-Amino-1-(5-Phospho-D-ribosyl)imidazole-4-carboxamide + Fumarate  (cytosol)
   Genes: (SEVCU129_RS03545 or WP_002458558.1) or (SEVCU129_RS03545 or WP_002458558.1)
   MetaNetX MNXR95494

3. Phosphoribosylaminoimidazolecarboxamide Formyltransferase, EC 2.1.2.3
   10-Formyltetrahydrofolate + 5-Amino-1-(5-Phospho-D-ribosyl)imidazole-4-carboxamide ⇌ 5-Formamido-1-(5-phospho-D-ribosyl)imidazole-4-carboxamide + 5,6,7,8-Tetrahydrofolate  (cytosol)
   Genes: 904345.3.1785_12.peg
   Rhea 22195; KEGG R04560; MetaNetX MNXR95639

4. IMP Cyclohydrolase, EC 2.1.2.3, 3.5.4.10
   H2O + IMP ⇌ 5-Formamido-1-(5-phospho-D-ribosyl)imidazole-4-carboxamide  (cytosol)
   Genes: 904345.3.1785_12.peg
   Rhea 18448; KEGG R01127; MetaNetX MNXR100783

5. Glutamine Phosphoribosyldiphosphate Amidotransferase, EC 2.4.2.14
   L-glutamine + H2O + 5-Phospho-alpha-D-ribose 1-diphosphate → L-glutamate + Diphosphate + 5-Phospho-beta-D-ribosylamine  (cytosol)
   Genes: 904345.3.1788.peg
   Rhea 14908; KEGG R01072; MetaNetX MNXR100287

6. phosphoribosylglycinamide synthetase, EC 6.3.4.13
   ATP + Glycine + 5-Phospho-beta-D-ribosylamine → ADP + N1-(5-Phospho-D-ribosyl)glycinamide + H+ + phosphate  (cytosol)
   Genes: 904345.3.1784.peg
   MetaNetX MNXR69784

7. phosphoribosylglycinamide formyltransferase, irreversible, EC 2.1.2.2
   10-Formyltetrahydrofolate + N1-(5-Phospho-D-ribosyl)glycinamide → N2-Formyl-N1-(5-phospho-D-ribosyl)glycinamide + H+ + 5,6,7,8-Tetrahydrofolate  (cytosol)
   Genes: 904345.3.1786_3.peg
   MetaNetX MNXR2551

8. Phosphoribosylformylglycinamidine Synthase, EC 6.3.5.3
   ATP + N2-Formyl-N1-(5-phospho-D-ribosyl)glycinamide + L-glutamine + H2O → ADP + 2-(Formamido)-N1-(5-phospho-D-ribosyl)acetamidine + L-glutamate + H+ + phosphate  (cytosol)
   Genes: 904345.3.1789_5.peg or 904345.3.1790_6.peg or 904345.3.1791_7.peg
   MetaNetX MNXR103165

9. phosphoribosylaminoimidazole synthase, EC 6.3.3.1
   ATP + 2-(Formamido)-N1-(5-phospho-D-ribosyl)acetamidine → ADP + 5-amino-1-(5-phospho-D-ribosyl)imidazole + 2 H+ + phosphate  (cytosol)
   Genes: 904345.3.1787_8.peg
   MetaNetX MNXR103157

10. Phosphoribosylaminoimidazole carboxylase, EC 4.1.1.21
   5-amino-1-(5-phospho-D-ribosyl)imidazole + ATP + Bicarbonate → 5-amino-1-(5-phospho-D-ribosyl)imidazole-4-carboxylate + ADP + H+ + phosphate  (cytosol)
   Genes: 904345.3.1793_9.peg or 904345.3.1794_22.peg
   MetaNetX MNXR79878

11. phosphoribosylaminoimidazolesuccinocarboxamide synthase, EC 6.3.2.6
   5-amino-1-(5-phospho-D-ribosyl)imidazole-4-carboxylate + L-aspartate + ATP → (S)-2-[5-Amino-1-(5-phospho-D-ribosyl)imidazole-4-carboxamido]succinate + ADP + H+ + phosphate  (cytosol)
   Genes: 904345.3.1792_10.peg
   MetaNetX MNXR103158